One subsystem of KBase model GCF_000512205.2, a genome-scale metabolic model of Sphingomonas sanxanigenens DSM 19645 = NX02: 17 reactions and 30 genes.
The model file names no subsystems; reactions are grouped by the subsystem or pathway that their identifiers have in BiGG, VMH, KEGG or MetaCyc, so a group may be only a fragment of its pathway.

reaction | equation | compartment | EC | gene rule | PMID
Succinate-semialdehyde:NADP+ oxidoreductase | H2O + NADP + 4-Oxobutanoate → NADPH + Succinate + 2 H+ | cytosol | 1.2.1.16, 1.2.1.79 | NX02_RS29865 | -
L-Alanine:glyoxylate aminotransferase | L-Alanine + Glyoxalate ⇌ Pyruvate + Glycine | cytosol | 2.6.1.44 | NX02_RS01400 | -
L-Alanine:NAD+ oxidoreductase (deaminating) | H2O + NAD + L-Alanine ⇌ NADH + NH3 + Pyruvate + H+ | cytosol | 1.4.1.1 | NX02_RS06840 | -
(S)-1-pyrroline-5-carboxylate:NAD+ oxidoreductase | 2 H2O + NAD + 1-Pyrroline-5-carboxylate ⇌ NADH + L-Glutamate + H+ | cytosol | 1.5.1.12 | NX02_RS10695 and NX02_RS26235 | -
L-glutamine:D-fructose-6-phosphate isomerase (deaminating) | L-Glutamine + D-fructose-6-phosphate ⇌ L-Glutamate + D-Glucosamine phosphate | cytosol | 2.6.1.16 | NX02_RS10000 | -
L-Glutamate:NAD+ oxidoreductase (deaminating) | H2O + NAD + L-Glutamate ⇌ NADH + NH3 + 2-Oxoglutarate + H+ | cytosol | 1.4.1.2, 1.4.1.3, 1.4.1.4 | NX02_RS22765 | -
L-Glutamate:NADP+ oxidoreductase (deaminating) | H2O + NADP + L-Glutamate ⇌ NADPH + NH3 + 2-Oxoglutarate + H+ | cytosol | 1.4.1.3, 1.4.1.4 | NX02_RS19510 | -
L-Aspartate:2-oxoglutarate aminotransferase | 2-Oxoglutarate + L-Aspartate ⇌ L-Glutamate + Oxaloacetate | cytosol | 2.6.1.1 | NX02_RS27445 and NX02_RS27280 and NX02_RS03505 and NX02_RS04570 and NX02_RS30235 and NX02_RS16150 and NX02_RS27575 | -
L-Glutamate:ammonia ligase (ADP-forming) | ATP + NH3 + L-Glutamate → ADP + Phosphate + L-Glutamine + H+ | cytosol | 6.3.1.2 | NX02_RS14900 and NX02_RS17340 | -
L-aspartate:L-glutamine amido-ligase (AMP-forming) | H2O + ATP + L-Aspartate + L-Glutamine → PPi + AMP + L-Glutamate + 2 H+ + L-Asparagine | cytosol | 6.3.5.4 | NX02_RS18755 | -
L-Glutamate:NADP+ oxidoreductase (transaminating) | NADP + 2 L-Glutamate ⇌ NADPH + 2-Oxoglutarate + L-Glutamine + H+ | cytosol | 1.4.1.13 | NX02_RS14905 and NX02_RS22190 and NX02_RS10935 and NX02_RS22180 | -
L-Glutamine amidohydrolase | H2O + L-Glutamine → NH3 + L-Glutamate | cytosol | 3.5.1.2, 3.5.1.38, 6.3.5.4 | NX02_RS27795 or NX02_RS13765 | -
L-Asparagine amidohydrolase | H2O + L-Asparagine → NH3 + L-Aspartate | cytosol | 3.5.1.1, 3.5.1.38 | NX02_RS18175 | -
L-Aspartic acid:oxygen oxidoreductase (deaminating) | H2O + O2 + L-Aspartate → NH3 + H2O2 + Oxaloacetate | cytosol | 1.4.3.16, 1.4.3.2 | NX02_RS21975 | -
L-Citrulline:L-aspartate ligase (AMP-forming) | ATP + L-Aspartate + Citrulline ⇌ PPi + AMP + 2 H+ + L-Argininosuccinate | cytosol | 6.3.4.5 | NX02_RS24875 | -
2-(Nomega-L-arginino)succinate arginine-lyase (fumarate-forming) | L-Argininosuccinate ⇌ L-Arginine + Fumarate | cytosol | 4.3.2.1 | NX02_RS26270 | -
Succinate-semialdehyde:NAD+ oxidoreductase | H2O + NAD + 4-Oxobutanoate → NADH + Succinate + 2 H+ | cytosol | 1.2.1.16, 1.2.1.24 | NX02_RS29865 and NX02_RS29970 and NX02_RS08885 | -

Subsystem: Alanine, aspartate and glutamate metabolism